Transport, extracellular in Staphylococcus aureus subsp aureus USA300 TCH959 (part 2 of 2)
Subsystem of AGORA2 Staphylococcus aureus subsp aureus USA300 TCH959, a genome-scale metabolic model of Staphylococcus aureus subsp aureus USA300 TCH959, version 2.01. It holds 178 reactions and 129 genes.

reaction | equation | compartment | EC | gene rule | PMID
GLYMETabc: Glycyl-L-methionine transport via ABC system | ATP [cytosol] + Glycyl-L-methionine [extracellular space] + H2O [cytosol] → ADP [cytosol] + Glycyl-L-methionine [cytosol] + H+ [cytosol] + phosphate [cytosol] | several | - | (HMPREF0776_RS02440 or HMPREF0776_RS02460) or (HMPREF0776_RS02430 or HMPREF0776_RS02470) or (HMPREF0776_RS02435 or HMPREF0776_RS02455) or HMPREF0776_RS08840 or (HMPREF0776_RS02445 or HMPREF0776_RS02450 or HMPREF0776_RS11020) | -
GLYPHEabc: Glycyl-L-phenylalanine transport via ABC system | ATP [cytosol] + Glycylphenylalanine [extracellular space] + H2O [cytosol] → ADP [cytosol] + Glycylphenylalanine [cytosol] + H+ [cytosol] + phosphate [cytosol] | several | - | (HMPREF0776_RS02440 or HMPREF0776_RS02460) or (HMPREF0776_RS02470 or HMPREF0776_RS02430) or (HMPREF0776_RS02455 or HMPREF0776_RS02435) or HMPREF0776_RS08840 or (HMPREF0776_RS02445 or HMPREF0776_RS02450 or HMPREF0776_RS11020) | -
GLYPROabc: Glycyl-L-proline transport via ABC system | ATP [cytosol] + Glycylproline [extracellular space] + H2O [cytosol] → ADP [cytosol] + Glycylproline [cytosol] + H+ [cytosol] + phosphate [cytosol] | several | - | (HMPREF0776_RS02440 or HMPREF0776_RS02460) or (HMPREF0776_RS02470 or HMPREF0776_RS02430) or (HMPREF0776_RS02435 or HMPREF0776_RS02455) or HMPREF0776_RS08840 or (HMPREF0776_RS02450 or HMPREF0776_RS02445 or HMPREF0776_RS11020) | -
GLYTYRabc: Glycyl-L-tyrosine transport via ABC system | ATP [cytosol] + Glycyl-L-tyrosine [extracellular space] + H2O [cytosol] → ADP [cytosol] + Glycyl-L-tyrosine [cytosol] + H+ [cytosol] + phosphate [cytosol] | several | - | (HMPREF0776_RS02440 or HMPREF0776_RS02460) or (HMPREF0776_RS02430 or HMPREF0776_RS02470) or (HMPREF0776_RS02435 or HMPREF0776_RS02455) or HMPREF0776_RS08840 or (HMPREF0776_RS02445 or HMPREF0776_RS02450 or HMPREF0776_RS11020) | -
GLYt2r: Glycine Reversible Transport via Proton Symport | Glycine [extracellular space] + H+ [extracellular space] ⇌ Glycine [cytosol] + H+ [cytosol] | several | - | HMPREF0776_RS08675 or HMPREF0776_RS06220 | -
GUAt2: guanine transport in via proton symport | Guanine [extracellular space] + H+ [extracellular space] → Guanine [cytosol] + H+ [cytosol] | several | - | - | -
H2Ot: H2O Transport via Diffusion | H2O [extracellular space] ⇌ H2O [cytosol] | several | - | - | -
H2St: h2s transport (diffusion) | Hydrogen sulfide [extracellular space] ⇌ Hydrogen sulfide [cytosol] | several | - | - | -
HEMEti: Heme transport via ABC system | ATP [cytosol] + H2O [cytosol] + Protoheme [extracellular space] → ADP [cytosol] + H+ [cytosol] + Protoheme [cytosol] + phosphate [cytosol] | several | 3.6.3.41 | HMPREF0776_RS07305 and HMPREF0776_RS07300 and (HMPREF0776_RS10425 or HMPREF0776_RS02685 or HMPREF0776_RS07310) | -
HG2abc: Mercury (Hg+2) ABC transporter | ATP [cytosol] + H2O [cytosol] + Hg2+ [cytosol] → ADP [cytosol] + H+ [cytosol] + Hg2+ [extracellular space] + phosphate [cytosol] | several | - | HMPREF0776_RS09280 | -
ILEt2r: L-isoleucine reversible transport via proton symport | H+ [extracellular space] + L-isoleucine [extracellular space] ⇌ H+ [cytosol] + L-isoleucine [cytosol] | several | - | HMPREF0776_RS10790 or HMPREF0776_RS04710 or HMPREF0776_RS11440 | -
INSt2: Inosine Transport in via Proton Symport, Reversible | H+ [extracellular space] + Inosine [extracellular space] ⇌ H+ [cytosol] + Inosine [cytosol] | several | - | HMPREF0776_RS00120 | -
LACpts: Lactose transport via PEP:Pyr PTS | Lactose [extracellular space] + Phosphoenolpyruvate [cytosol] → Lactose 6-phosphate [cytosol] + Pyruvate [cytosol] | several | 2.8.3.1 | HMPREF0776_RS07380 or HMPREF0776_RS07385 or HMPREF0776_RS07380 | -
LEUt2r: L-leucine reversible transport via proton symport | H+ [extracellular space] + L-leucine [extracellular space] ⇌ H+ [cytosol] + L-leucine [cytosol] | several | - | HMPREF0776_RS04710 or HMPREF0776_RS10790 or HMPREF0776_RS11440 | -
L_LACt2r: L-Lactate Reversible Transport via Proton Symport | H+ [extracellular space] + L-lactate [extracellular space] ⇌ H+ [cytosol] + L-lactate [cytosol] | several | - | HMPREF0776_RS08285 or HMPREF0776_RS10400 | -
MALNAt: na1[c]/malate symporter | L-malate [extracellular space] + Sodium [extracellular space] ⇌ L-malate [cytosol] + Sodium [cytosol] | several | - | HMPREF0776_RS10010 | -
MALt2r: L-malate reversible transport via proton symport | H+ [extracellular space] + L-malate [extracellular space] ⇌ H+ [cytosol] + L-malate [cytosol] | several | - | HMPREF0776_RS10010 | -
MALTHXabc: maltohexaose transport via ABC system | ATP [cytosol] + H2O [cytosol] + Maltohexaose [extracellular space] → ADP [cytosol] + H+ [cytosol] + Maltohexaose [cytosol] + phosphate [cytosol] | several | - | HMPREF0776_RS10900 or HMPREF0776_RS10905 or HMPREF0776_RS10890 or HMPREF0776_RS10895 | -
MALTTRabc: Maltotriose transport via ABC system | ATP [cytosol] + H2O [cytosol] + maltotriose [extracellular space] → ADP [cytosol] + H+ [cytosol] + maltotriose [cytosol] + phosphate [cytosol] | several | 3.6.3 | HMPREF0776_RS10895 and HMPREF0776_RS10890 and HMPREF0776_RS10905 and HMPREF0776_RS10900 | -
MALTabc: maltose transport via ABC system | ATP [cytosol] + H2O [cytosol] + Maltose [extracellular space] → ADP [cytosol] + H+ [cytosol] + Maltose [cytosol] + phosphate [cytosol] | several | 3.6.3.19 | HMPREF0776_RS10890 or HMPREF0776_RS10890 or (HMPREF0776_RS10895 and HMPREF0776_RS10900 and HMPREF0776_RS10905) | -
MALTpts: maltose transport via PEP:Pyr PTS | Maltose [extracellular space] + Phosphoenolpyruvate [cytosol] → Maltose 6-phosphate [cytosol] + Pyruvate [cytosol] | several | - | HMPREF0776_RS02925 and HMPREF0776_RS11055 and unknown gene and HMPREF0776_RS11055 | -
MAN6Pt6_2: Mannose-6-phosphate transport via phosphate antiport | D-Mannose 6-phosphate [extracellular space] + 2 phosphate [cytosol] → D-Mannose 6-phosphate [cytosol] + 2 phosphate [extracellular space] | several | - | HMPREF0776_RS10930 | -
MANabc: mannose transport via ABC transporter | ATP [cytosol] + H2O [cytosol] + D-Mannose [extracellular space] → ADP [cytosol] + H+ [cytosol] + D-Mannose [cytosol] + phosphate [cytosol] | several | - | - | -
MANpts: D-mannose transport via PEP:Pyr PTS | D-Mannose [extracellular space] + Phosphoenolpyruvate [cytosol] → D-Mannose 6-phosphate [cytosol] + Pyruvate [cytosol] | several | - | HMPREF0776_RS09750 and HMPREF0776_RS02925 and HMPREF0776_RS09750 and unknown gene and HMPREF0776_RS09750 | -
METALAabc: L-methionyl-L-alanine transport via ABC system | ATP [cytosol] + H2O [cytosol] + L-methionyl-L-alanine [extracellular space] → ADP [cytosol] + H+ [cytosol] + L-methionyl-L-alanine [cytosol] + phosphate [cytosol] | several | - | (HMPREF0776_RS02440 or HMPREF0776_RS02460) or (HMPREF0776_RS02470 or HMPREF0776_RS02430) or (HMPREF0776_RS02435 or HMPREF0776_RS02455) or HMPREF0776_RS08840 or (HMPREF0776_RS02445 or HMPREF0776_RS02450 or HMPREF0776_RS11020) | -
METDabc: D-methionine transport via ABC system | ATP [cytosol] + H2O [cytosol] + D-Methionine [extracellular space] → ADP [cytosol] + H+ [cytosol] + D-Methionine [cytosol] + phosphate [cytosol] | several | - | (HMPREF0776_RS01705 or HMPREF0776_RS12135) and (HMPREF0776_RS01710 or HMPREF0776_RS12140) and unknown gene | -
METSOX1abc: L-methionine S-oxide transport via ABC system | ATP [cytosol] + H2O [cytosol] + L-Methionine Sulfoxide [extracellular space] → ADP [cytosol] + H+ [cytosol] + L-Methionine Sulfoxide [cytosol] + phosphate [cytosol] | several | - | unknown gene and (HMPREF0776_RS01710 or HMPREF0776_RS12140) and (HMPREF0776_RS12135 or HMPREF0776_RS01705) | -
METSOX2abc: L-methionine R-oxide transport via ABC system | ATP [cytosol] + H2O [cytosol] + L-methionine-R-sulfoxide [extracellular space] → ADP [cytosol] + H+ [cytosol] + L-methionine-R-sulfoxide [cytosol] + phosphate [cytosol] | several | - | (HMPREF0776_RS12135 or HMPREF0776_RS01705) and unknown gene and (HMPREF0776_RS12140 or HMPREF0776_RS01710) | -
METabc: L-methionine transport via ABC system | ATP [cytosol] + H2O [cytosol] + L-methionine [extracellular space] → ADP [cytosol] + H+ [cytosol] + L-methionine [cytosol] + phosphate [cytosol] | several | - | (HMPREF0776_RS01705 or HMPREF0776_RS12135) and (HMPREF0776_RS01710 or HMPREF0776_RS12140) and unknown gene | -
MK8t: Menaquinone Secretion/ Uptake (Menaquinone 8) | Menaquinone 8 [cytosol] ⇌ Menaquinone 8 [extracellular space] | several | - | - | -
MNLpts: mannitol transport via PEP:Pyr PTS | D-Mannitol [extracellular space] + Phosphoenolpyruvate [cytosol] → D-Mannitol 1-phosphate [cytosol] + Pyruvate [cytosol] | several | - | HMPREF0776_RS02925 and HMPREF0776_RS13410 and HMPREF0776_RS13400 and HMPREF0776_RS13410 and unknown gene | -
MNabc: manganese transport via ABC system | ATP [cytosol] + H2O [cytosol] + Mn2+ [extracellular space] → ADP [cytosol] + H+ [cytosol] + Mn2+ [cytosol] + phosphate [cytosol] | several | 3.6.3.35 | HMPREF0776_RS00735 and HMPREF0776_RS00725 and HMPREF0776_RS00730 and unknown gene | -
MNt2: manganese transport in via proton symport | H+ [extracellular space] + Mn2+ [extracellular space] → H+ [cytosol] + Mn2+ [cytosol] | several | - | HMPREF0776_RS03035 | -
MQN7te: Menaquinone 7 secretion | Menaquinone 7 [cytosol] → Menaquinone 7 [extracellular space] | several | - | - | -
NACt2r: Nicotinic acid transport by proton symport reversible | H+ [cytosol] + Nicotinate [cytosol] ⇌ H+ [extracellular space] + Nicotinate [extracellular space] | several | - | - | -
NAt3: sodium transport out via proton antiport | H+ [extracellular space] + Sodium [cytosol] → H+ [cytosol] + Sodium [extracellular space] | several | - | (HMPREF0776_RS08680 or HMPREF0776_RS02540 or HMPREF0776_RS00720) or (HMPREF0776_RS07940 and (HMPREF0776_RS08680 or HMPREF0776_RS02540 or HMPREF0776_RS00720)) | -
NCAMt2r: Nicotinamide transport by proton symport reversible | H+ [cytosol] + Nicotinamide [cytosol] ⇌ H+ [extracellular space] + Nicotinamide [extracellular space] | several | - | - | -
NH4tb: Transport of Ammonium ion | Ammonium [extracellular space] ⇌ Ammonium [cytosol] | several | 3.2.1.18 | - | -
NIabc: nickel transport via ABC system | ATP [cytosol] + H2O [cytosol] + nickel [extracellular space] → ADP [cytosol] + H+ [cytosol] + nickel [cytosol] + phosphate [cytosol] | several | 3.6.3.24 | HMPREF0776_RS10025 | -
NO2t2r: nitrite transport in via proton symport, reversible | H+ [extracellular space] + Nitrite [extracellular space] ⇌ H+ [cytosol] + Nitrite [cytosol] | several | - | (HMPREF0776_RS11435 or HMPREF0776_RS08470) or HMPREF0776_RS08395 | -
NO3t2: nitrate transport in via proton symport | H+ [extracellular space] + Nitrate [extracellular space] → H+ [cytosol] + Nitrate [cytosol] | several | - | HMPREF0776_RS08395 | -
O2t5i: O2 transport in via diffusion | O2 [extracellular space] → O2 [cytosol] | several | - | - | -
PBt: Lead (Pb+2) ABC transporter | ATP [cytosol] + H2O [cytosol] + Lead [cytosol] → ADP [cytosol] + H+ [cytosol] + Lead [extracellular space] + phosphate [cytosol] | several | - | HMPREF0776_RS09280 | -
PIabc: phosphate transport via ABC system | ATP [cytosol] + H2O [cytosol] + phosphate [extracellular space] → ADP [cytosol] + H+ [cytosol] + 2 phosphate [cytosol] | several | 3.6.3.27 | HMPREF0776_RS04600 and HMPREF0776_RS04595 and HMPREF0776_RS04590 and HMPREF0776_RS04605 | -
PIt6bi: PIt6b irreversible | H+ [extracellular space] + phosphate [extracellular space] → H+ [cytosol] + phosphate [cytosol] | several | - | HMPREF0776_RS00895 | -
PIt7ir | 3 Sodium [extracellular space] + phosphate [extracellular space] → 3 Sodium [cytosol] + phosphate [cytosol] | several | - | HMPREF0776_RS10370 | -
PNTOabc: Pantothenate transport via ECF transporter | ATP [cytosol] + H2O [cytosol] + (R)-Pantothenate [extracellular space] → ADP [cytosol] + H+ [cytosol] + phosphate [cytosol] + (R)-Pantothenate [cytosol] | several | - | - | -
PPIt2e: Diphosphate export via proton symport | H+ [cytosol] + Diphosphate [cytosol] → H+ [extracellular space] + Diphosphate [extracellular space] | several | - | HMPREF0776_RS00895 | -
PROPAT4te: Transport of Proline via Pat4 | L-proline [extracellular space] ⇌ L-proline [cytosol] | several | - | HMPREF0776_RS00395 | -
PROt2: L proline transport in via proton symport | H+ [extracellular space] + L-proline [extracellular space] → H+ [cytosol] + L-proline [cytosol] | several | - | HMPREF0776_RS00395 | -
PROt4: Na+/Proline-L Symporter | Sodium [extracellular space] + L-proline [extracellular space] → Sodium [cytosol] + L-proline [cytosol] | several | - | HMPREF0776_RS12555 | -
PTRCabc: Putrescine-ABC transport | ATP [cytosol] + H2O [cytosol] + Putrescine [extracellular space] → ADP [cytosol] + H+ [cytosol] + phosphate [cytosol] + Putrescine [cytosol] | several | 3.6.3.31 | unknown gene and HMPREF0776_RS03005 and unknown gene and HMPREF0776_RS03010 and HMPREF0776_RS03020 and HMPREF0776_RS03015 and unknown gene | -
RIBFLVt2r: riboflavin transport in via proton symport reversible | H+ [extracellular space] + Riboflavin [extracellular space] ⇌ H+ [cytosol] + Riboflavin [cytosol] | several | - | HMPREF0776_RS05135 | -
SALCpts: salicin transport via PEP:Pyr PTS | Phosphoenolpyruvate [cytosol] + Salicin [extracellular space] → Pyruvate [cytosol] + Salicin 6-phosphate [cytosol] | several | - | HMPREF0776_RS02925 and unknown genes | -
SBTpts: D sorbitol transport via PEPPyr PTS | Phosphoenolpyruvate [cytosol] + D-glucitol [extracellular space] → Pyruvate [cytosol] + D-Sorbitol 6-phosphate [cytosol] | several | - | unknown gene and HMPREF0776_RS02925 and unknown genes | -
SERt2r: L-serine reversible transport via proton symport | H+ [extracellular space] + L-serine [extracellular space] ⇌ H+ [cytosol] + L-serine [cytosol] | several | - | HMPREF0776_RS08675 or HMPREF0776_RS06220 | -
SHEMEabc: Siroheme transport via ABC system | ATP [cytosol] + H2O [cytosol] + Siroheme [extracellular space] → ADP [cytosol] + H+ [cytosol] + phosphate [cytosol] + Siroheme [cytosol] | several | - | - | -
SO4t2: sulfate transport in via proton symport | H+ [extracellular space] + sulfate [extracellular space] ⇌ H+ [cytosol] + sulfate [cytosol] | several | - | - | -
SPMDabc: spermidine transport via ABC system | ATP [cytosol] + H2O [cytosol] + Spermidine [extracellular space] → ADP [cytosol] + H+ [cytosol] + phosphate [cytosol] + Spermidine [cytosol] | several | 3.6.3.31 | unknown gene and HMPREF0776_RS03005 and unknown gene and HMPREF0776_RS03010 and HMPREF0776_RS03020 and HMPREF0776_RS03015 and unknown gene | -
SUCCt2r: succinate transport via proton symport | H+ [extracellular space] + Succinate [extracellular space] ⇌ H+ [cytosol] + Succinate [cytosol] | several | - | - | -
SUCpts: sucrose transport via PEP:Pyr PTS | Phosphoenolpyruvate [cytosol] + Sucrose [extracellular space] → Pyruvate [cytosol] + Sucrose 6-phosphate [cytosol] | several | 2.7.1.69 | HMPREF0776_RS02925 and HMPREF0776_RS08350 and HMPREF0776_RS08350 and unknown gene | -
THMDt2r: Thymidine Transport in via Proton Symport Reversible | H+ [extracellular space] + Thymidine [extracellular space] ⇌ H+ [cytosol] + Thymidine [cytosol] | several | - | HMPREF0776_RS00120 | -
THMDt4: Thymidine Transport in via Sodium Symport | Sodium [extracellular space] + Thymidine [extracellular space] → Sodium [cytosol] + Thymidine [cytosol] | several | - | HMPREF0776_RS11480 | -
TMAOt2r: Trimethylamine N-oxide transport via proton symport, reversible | H+ [extracellular space] + Trimethylamine N-oxide [extracellular space] ⇌ H+ [cytosol] + Trimethylamine N-oxide [cytosol] | several | - | - | -
TMAt2r: Trimethylamine transport via proton symport, reversible | H+ [extracellular space] + trimethylamine [extracellular space] ⇌ H+ [cytosol] + trimethylamine [cytosol] | several | - | - | -
TREpts: trehalose transport via PEP:Pyr PTS | Phosphoenolpyruvate [cytosol] + Trehalose [extracellular space] → Pyruvate [cytosol] + alpha,alpha-Trehalose 6-phosphate [cytosol] | several | 2.7.1.69 | HMPREF0776_RS12195 and unknown gene and HMPREF0776_RS12195 and HMPREF0776_RS02925 | -
URAt2: uracil transport in via proton symport | H+ [extracellular space] + uracil [extracellular space] → H+ [cytosol] + uracil [cytosol] | several | - | HMPREF0776_RS03555 | -
UREAt: Urea Transport via Facilitate Diffusion | Urea [extracellular space] ⇌ Urea [cytosol] | several | - | HMPREF0776_RS07865 | -
URIt2r: Uridine Transport in via Proton Symport Reversible | H+ [extracellular space] + Uridine [extracellular space] ⇌ H+ [cytosol] + Uridine [cytosol] | several | - | HMPREF0776_RS00120 | -
URIt4: Uridine Transport in via Sodium Symport | Sodium [extracellular space] + Uridine [extracellular space] → Sodium [cytosol] + Uridine [cytosol] | several | - | HMPREF0776_RS11480 | -
VALt2r: L-valine reversible transport via proton symport | H+ [extracellular space] + L-valine [extracellular space] ⇌ H+ [cytosol] + L-valine [cytosol] | several | - | HMPREF0776_RS11440 or HMPREF0776_RS04710 or HMPREF0776_RS10790 | -
XANt2: xanthine transport in via proton symport | H+ [extracellular space] + Xanthine [extracellular space] → H+ [cytosol] + Xanthine [cytosol] | several | - | HMPREF0776_RS11870 | -
ZNabc: zinc transport via ABC system | ATP [cytosol] + H2O [cytosol] + Zinc [extracellular space] → ADP [cytosol] + H+ [cytosol] + phosphate [cytosol] + Zinc [cytosol] | several | 3.6.3.5 | HMPREF0776_RS05535 and HMPREF0776_RS05530 and unknown gene | -
r1144: Major Facilitator (Mfs) Tcdb:2.A.18.6.3 | L-glutamate [extracellular space] + Sodium [extracellular space] → L-glutamate [cytosol] + Sodium [cytosol] | several | - | HMPREF0776_RS08170 | -
r1421: Free Diffusion | formaldehyde [extracellular space] ⇌ formaldehyde [cytosol] | several | - | - | -
r2137: Major Facilitator(MFS) TCDB:2.A.1.14.6 | Chloride [extracellular space] ⇌ Chloride [cytosol] | several | - | - | -
ADOCBLabc: Adenosylcobalamin transport via ABC system | Adenosylcobalamin [extracellular space] + ATP [cytosol] + H2O [cytosol] → Adenosylcobalamin [cytosol] + ADP [cytosol] + H+ [cytosol] + phosphate [cytosol] | several | - | - | -
CBLTDe: Release of B12 by SIMPle Diffusion | Adenosylcobalamin [cytosol] → Adenosylcobalamin [extracellular space] | several | - | - | -
CBL1abc: Cob(1)alamin transport via ABC system | ATP [cytosol] + Cob(I)alamin [extracellular space] + H2O [cytosol] → ADP [cytosol] + Cob(I)alamin [cytosol] + H+ [cytosol] + phosphate [cytosol] | several | 3.6.3.33 | - | -
CBl1te: Cobalamin secretion | Cob(I)alamin [cytosol] → Cob(I)alamin [extracellular space] | several | - | - | -
Cuabc: Copper transport via ABC system | ATP [cytosol] + Cu2+ [extracellular space] + H2O [cytosol] → ADP [cytosol] + Cu2+ [cytosol] + H+ [cytosol] + phosphate [cytosol] | several | 3.6.3.4 | HMPREF0776_RS09280 | -
Cut1: Copper export via ATPase | ATP [cytosol] + Cu2+ [cytosol] + H2O [cytosol] → ADP [cytosol] + Cu2+ [extracellular space] + H+ [cytosol] + phosphate [cytosol] | several | 3.6.3, 3.6.3.4 | HMPREF0776_RS09280 | -
HKt: H+/K+ Gastric/Non-Gastric P-ATPase And ABC ATPase | ATP [cytosol] + H2O [cytosol] + potassium [extracellular space] → ADP [cytosol] + H+ [extracellular space] + potassium [cytosol] + phosphate [cytosol] | several | 3.6.3.10, 3.6.3.12 | HMPREF0776_RS13820 or HMPREF0776_RS13815 or HMPREF0776_RS13825 | -
Kt1r: potassium transport via uniport reversible (facilitated diffusion) | potassium [extracellular space] ⇌ potassium [cytosol] | several | - | - | -
Kt3: potassium proton antiporter irreversible | H+ [extracellular space] + potassium [cytosol] → H+ [cytosol] + potassium [extracellular space] | several | - | HMPREF0776_RS02945 | -
NH4t4: ammonium transport out via K+ antiport | potassium [cytosol] + Ammonium [extracellular space] → potassium [extracellular space] + Ammonium [cytosol] | several | - | HMPREF0776_RS13220 | -
LYSt2r: L-lysine reversible transport via proton symport | H+ [extracellular space] + L-lysine [extracellular space] ⇌ H+ [cytosol] + L-lysine [cytosol] | several | - | HMPREF0776_RS06140 | -
LYSt3: L-lysine transport out via proton antiport (cytoplasm to extracellular) | H+ [extracellular space] + L-lysine [cytosol] → H+ [cytosol] + L-lysine [extracellular space] | several | - | HMPREF0776_RS01635 | -
MG2abc: magnesium transport via ABC system | ATP [cytosol] + H2O [cytosol] + magnesium [extracellular space] → ADP [cytosol] + H+ [cytosol] + magnesium [cytosol] + phosphate [cytosol] | several | 3.6.3.2 | - | -
MGt5: magnesium transport in/out via permease (no H+) | magnesium [cytosol] ⇌ magnesium [extracellular space] | several | - | HMPREF0776_RS08345 or HMPREF0776_RS08180 | -
RIBABCte: D-ribose transport out via ABC system | ATP [cytosol] + H2O [cytosol] + D-ribose [cytosol] → ADP [cytosol] + H+ [cytosol] + phosphate [cytosol] + D-ribose [extracellular space] | several | - | unknown gene and HMPREF0776_RS11200 and unknown genes | -
RIBabc: D-ribose transport via ABC system | ATP [cytosol] + H2O [cytosol] + D-ribose [extracellular space] → ADP [cytosol] + H+ [cytosol] + phosphate [cytosol] + D-ribose [cytosol] | several | 3.6.3.17 | unknown genes and HMPREF0776_RS11200 and unknown gene) or HMPREF0776_RS11205 | -
THMabc: thiamine transport via ABC system | ATP [cytosol] + H2O [cytosol] + Thiamin [extracellular space] → ADP [cytosol] + H+ [cytosol] + phosphate [cytosol] + Thiamin [cytosol] | several | - | HMPREF0776_RS02885 and HMPREF0776_RS02880 and unknown gene | -
THMte: Thiamine export via diffusion | Thiamin [cytosol] → Thiamin [extracellular space] | several | - | - | -